Cysteine Metabolism in an organism or community that the file does not name
Subsystem of bg11-EX_photon_e:5.41-1_b_sunrise_30Context_Model (extrevaro/e-merlin), a genome-scale metabolic model of an organism or community that the file does not name. It holds 6 reactions and 7 genes.
The model file names no subsystems; reactions are grouped by the subsystem or pathway that their identifiers have in BiGG, VMH, KEGG or MetaCyc, so a group may be only a fragment of its pathway.

1. Adenylyl-sulfate kinase (ADSK), EC 2.7.1.25
   ATP C10H12N5O13P3 + Adenosine 5'-phosphosulfate -> ADP C10H12N5O10P2 + H+ + 3'-Phosphoadenylyl sulfate  (cytosol)
   Genes: SGL_RS03840

2. Phosphoadenylyl-sulfate reductase (thioredoxin) (PAPSR), EC 1.8.4.8
   3'-Phosphoadenylyl sulfate + Reduced thioredoxin -> 2 H+ + Adenosine 3',5'-bisphosphate + Sulfite + Oxidized thioredoxin  (cytosol)
   Genes: SGL_RS03060

3. 3',5'-bisphosphate nucleotidase (BPNT), EC 3.1.3.7, 3.1.3.97
   H2O + Adenosine 3',5'-bisphosphate -> Phosphate + AMP C10H12N5O7P  (cytosol)
   Genes: SGL_RS16880

4. Serine O-acetyltransferase (SERAT), EC 2.3.1.30
   Acetyl-CoA + L-Serine -> CoA + O-Acetyl-L-serine  (cytosol)
   Genes: SGL_RS10115

5. Cysteine synthase (CYSS), EC 2.5.1.47, 2.5.1.65
   O-Acetyl-L-serine + Hydrogen sulfide -> H+ + Acetate + L-Cysteine  (cytosol)
   Genes: SGL_RS02310 or SGL_RS06370

6. Cysteine transaminase (CYSTA), EC 2.6.1.1, 2.6.1.3
   2-Oxoglutarate + L-Cysteine <-> L-Glutamate + Mercaptopyruvate  (cytosol)
   Genes: SGL_RS13785